Cardiolipin Biosynthesis CL(20:5(5Z,8Z,11Z,14Z,17Z)/14:0/22:6(4Z,7Z,10Z,13Z,16Z,19Z)/14:0) (SMP0229531)

Organism: Homo sapiens
Category: Metabolite Pathway / Metabolic

Summary:
Cardiolipin (CL) is an important component of the inner mitochondrial membrane where it constitutes about 20% of the total lipid composition. It is essential for the optimal function of numerous enzymes that are involved in mitochondrial energy metabolism (Wikipedia). Cardiolipin biosynthesis occurs mainly in the mitochondria, but there also exists an alternative synthesis route for CDP-diacylglycerol that takes place in the endoplasmic reticulum. This second route may supplement this pathway. All membrane-localized enzymes are coloured dark green in the image. First, dihydroxyacetone phosphate (or glycerone phosphate) from glycolysis is used by the cytosolic enzyme glycerol-3-phosphate dehydrogenase [NAD(+)] to synthesize sn-glycerol 3-phosphate. Second, the mitochondrial outer membrane enzyme glycerol-3-phosphate acyltransferase esterifies an acyl-group to the sn-1 position of sn-glycerol 3-phosphate to form 1-acyl-sn-glycerol 3-phosphate (lysophosphatidic acid or LPA). Third, the enzyme 1-acyl-sn-glycerol-3-phosphate acyltransferase converts LPA into phosphatidic acid (PA or 1,2-diacyl-sn-glycerol 3-phosphate) by esterifying an acyl-group to the sn-2 position of the glycerol backbone. PA is then transferred to the inner mitochondrial membrane to continue cardiolipin synthesis. Fourth, magnesium-dependent phosphatidate cytidylyltransferase catalyzes the conversion of PA into CDP-diacylglycerol. Fifth, CDP-diacylglycerol--glycerol-3-phosphate 3-phosphatidyltransferase synthesizes phosphatidylglycerophosphate (PGP). Sixth, phosphatidylglycerophosphatase and protein-tyrosine phosphatase dephosphorylates PGP to form phosphatidylglycerol (PG). Last, cardiolipin synthase catalyzes the synthesis of cardiolipin by transferring a phosphatidyl group from a second CDP-diacylglycerol to PG. It requires a divalent metal cation cofactor.

References:
PMID 16678169, PMID 21173190, PMID 22409430, PMID 16460752, PMID 24549054, PMID 7772607, PMID 14702039, PMID 17974005